Threonine and Lysine Metabolism in Aphanizomenon flos aquae NIES 81
Subsystem of EMBL GEMs Aphanizomenon flos aquae NIES 81, a genome-scale metabolic model of Aphanizomenon flos aquae NIES 81. It holds 9 reactions and 11 genes.
The model file names no subsystems; reactions are grouped by the subsystem or pathway that their identifiers have in BiGG, VMH, KEGG or MetaCyc, so a group may be only a fragment of its pathway.

reaction | equation | compartment | EC | gene rule | PMID
ASPK: Aspartate kinase | L-Aspartate + ATP <-> 4-Phospho-L-aspartate + ADP | cytosol | 2.7.2.4 | WP_027402485.1 | -
DAPE: Diaminopimelate epimerase | LL-2,6-Diaminoheptanedioate <-> Meso-2,6-Diaminoheptanedioate | cytosol | 5.1.1.7 | WP_027401630.1 | -
DAPDC: Diaminopimelate decarboxylase | Meso-2,6-Diaminoheptanedioate + H+ -> CO2 + L-Lysine | cytosol | 4.1.1.20 | WP_027404380.1 | -
LYSDC: Lysine decarboxylase | H+ + L-Lysine -> 1,5-Diaminopentane + CO2 | cytosol | 4.1.1.18 | WP_027401541.1 | -
DHDPS: Dihydrodipicolinate synthase | L-Aspartate 4-semialdehyde + Pyruvate -> 2,3-Dihydrodipicolinate + H+ + 2 H2O | cytosol | - | WP_027404846.1 | -
DHDPRy: Dihydrodipicolinate reductase (NADPH) | 2,3-Dihydrodipicolinate + H+ + NADPH -> NADP+ + 2,3,4,5-Tetrahydrodipicolinate | cytosol | 1.3.1.26 | WP_027403260.1 | -
HSK: Homoserine kinase | ATP + L-Homoserine -> ADP + H+ + O-Phospho-L-homoserine | cytosol | 2.7.1.39 | WP_027402513.1 | -
THRS: Threonine synthase | H2O + O-Phospho-L-homoserine -> Phosphate + L-Threonine | cytosol | 4.2.3.1 | WP_027404030.1 or WP_027404772.1 | -
SDPTA: Succinyldiaminopimelate transaminase | 2-Oxoglutarate + N-Succinyl-LL-2,6-diaminoheptanedioate <-> L-Glutamate + N-Succinyl-2-L-amino-6-oxoheptanedioate | cytosol | 2.6.1.17 | WP_027403964.1 or WP_027404804.1 | -

Genes: WP_027402485.1, WP_027404380.1, WP_027401630.1, WP_027403260.1, WP_027404846.1, WP_027402513.1, WP_027401541.1, WP_027403964.1, WP_027404804.1, WP_027404030.1, WP_027404772.1